Path2Models BMID000000141237: Valine, leucine and isoleucine degradation
Organism: Streptococcus gordonii str. Challis substr. CH1
11 reactions and 7 genes.
The model assigns no subsystems; reactions are grouped by the KEGG pathway of their KEGG reaction, so a group may be only a fragment of its pathway. Arrows are two-way because the pipeline did not curate directions.

1. acetyl-CoA:acetoacetyl-CoA C-acetyltransferase (thioester-hydrolysing, carboxymethyl-forming) (MNXR2982_i), EC 2.3.3.10, 4.1.3.5
   H(+) + CoA + (3S)-3-hydroxy-3-methylglutaryl-CoA(5-) <=> acetoacetyl-CoA(4-) + H2O + acetyl-CoA(4-)  (intracellular)
   Genes: SGO_0244
   KEGG R01978

2. L-Isoleucine:oxygen oxidoreductase (deaminating) (MNXR5949_i), EC 1.4.3.2
   H2O + L-isoleucine zwitterion + dioxygen <=> NH4(+) + hydrogen peroxide + (S)-3-methyl-2-oxovalerate  (intracellular)
   Genes: SGO_1238
   KEGG R02197

3. L-Isoleucine:2-oxoglutarate aminotransferase (MNXR31743_i), EC 2.6.1.42, 2.6.1.67
   2-oxoglutarate + L-isoleucine zwitterion <=> (S)-3-methyl-2-oxovalerate + L-glutamate  (intracellular)
   Genes: SGO_1238
   KEGG R02199

4. R07603 (MNXR60447_i), EC 1.2.4.4
   2 H(+) + (S)-3-methyl-2-oxovalerate + Thiamine diphosphate <=> CO(2) + 2-Methyl-1-hydroxybutyl-TPP  (intracellular)
   Genes: SGO_1130
   KEGG R07603

5. R07604 (MNXR60448_i), EC 1.2.4.4
   H(+) + [Dihydrolipoyllysine-residue (2-methylpropanoyl)transferase] S-(2-methylbutanoyl)dihydrolipoyllysine + Thiamine diphosphate <=> 2-Methyl-1-hydroxybutyl-TPP + Enzyme N6-(lipoyl)lysine  (intracellular)
   Genes: SGO_1130
   KEGG R07604

6. enzyme N6-(dihydrolipoyl)lysine:NAD+ oxidoreductase (MNXR60456_i), EC 1.8.1.4
   H(+) + NADH(2-) + Enzyme N6-(lipoyl)lysine <=> dihydrolipoylprotein + NAD(+)  (intracellular)
   Genes: SGO_1130 or SGO_1131 or SGO_1132 or SGO_1133
   KEGG R07618

7. (S)-2-methylbutanoyl-CoA:enzyme N6-(dihydrolipoyl)lysine S-(2-methylbutanoyl)transferase (MNXR59455_i), EC 2.3.1.168
   dihydrolipoylprotein + 2-methylbutanoyl-CoA <=> CoA + [Dihydrolipoyllysine-residue (2-methylpropanoyl)transferase] S-(2-methylbutanoyl)dihydrolipoyllysine  (intracellular)
   Genes: SGO_1130
   KEGG R03174

8. L-leucine:NAD+ oxidoreductase (deaminating) (MNXR5732_i), EC 1.4.1.9
   H(+) + NADH(2-) + NH4(+) + 4-methyl-2-oxopentanoate <=> L-leucine zwitterion + H2O + NAD(+)  (intracellular)
   Genes: SGO_1238
   KEGG R01088

9. L-Leucine:2-oxoglutarate aminotransferase (MNXR31792_i), EC 2.6.1.42, 2.6.1.6, 2.6.1.67
   4-methyl-2-oxopentanoate + L-glutamate <=> L-leucine zwitterion + 2-oxoglutarate  (intracellular)
   Genes: SGO_1238
   KEGG R01090

10. L-Valine:2-oxoglutarate aminotransferase (MNXR32586_i), EC 2.6.1.42, 2.6.1.6
   3-methyl-2-oxobutanoate + L-glutamate <=> L-valine zwitterion + 2-oxoglutarate  (intracellular)
   Genes: SGO_1238 or SGO_0429
   KEGG R01214

11. L-Valine:NAD+ oxidoreductase(deaminating) (MNXR14818_i), EC 1.4.1.23, 1.4.1.9
   H(+) + NADH(2-) + NH4(+) + 3-methyl-2-oxobutanoate <=> L-valine zwitterion + H2O + NAD(+)  (intracellular)
   Genes: SGO_0429 or SGO_1238
   KEGG R01434

Genes: SGO_1130, SGO_1131, SGO_1132, SGO_1133, SGO_0244, SGO_1238, SGO_0429